One subsystem of B_producta (DriesClose/Validation-PaRMMoSaHN), a genome-scale metabolic model of an organism or community that the file does not name: 20 reactions and 3 genes.

reaction | equation | compartment | EC | gene rule | PMID
Palmitoyl-CoA hydrolase | H2O + Palmitoyl-CoA -> H+ + CoA + Palmitate | cytosol | 3.1.2.2 | - | -
Dodecanoyl-[acyl-carrier-protein] hydrolase | H2O + Dodecanoyl-ACP -> H+ + ACP + ddca | cytosol | 3.1.2.21 | OCPOBL_13920 or OCPOBL_17075 or OCPOBL_28505 | -
fatty-acyl-ACP hydrolase | H2O + Decanoyl-ACP -> H+ + ACP + Decanoate | cytosol | 3.1.2.14 | - | -
fatty-acyl-ACP hydrolase | H2O + Myristoyl-ACP -> H+ + ACP + Myristic acid | cytosol | 3.1.2.14 | - | -
fatty-acyl-ACP hydrolase | H2O + Octanoyl-ACP -> H+ + ACP + octanoate | cytosol | 3.1.2.14 | - | -
decanoyl-CoA hydrolase | H2O + Decanoyl-CoA -> H+ + CoA + Decanoate | cytosol | 3.1.2.2 | - | -
lauroyl-CoA hydrolase | H2O + Lauroyl-CoA -> H+ + CoA + ddca | cytosol | 3.1.2.2 | - | -
myristoyl-CoA hydrolase | H2O + Myristoyl-CoA -> H+ + CoA + Myristic acid | cytosol | 3.1.2.2 | - | -
Stearoyl-CoA hydrolase | H2O + strcoa -> H+ + CoA + ocdca | cytosol | 3.1.2.2 | - | -
fatty-acyl-ACP hydrolase | H2O + Octadecanoyl-ACP -> H+ + ACP + ocdca | cytosol | 3.1.2.14 | - | -
Icosanoyl-CoA hydrolase | H2O + Icosanoyl-CoA -> 2 H+ + CoA + Arachidic acid | cytosol | 3.1.2.2 | - | -
Oleoyl-CoA hydrolase | H2O + Oleoyl-CoA -> H+ + CoA + Oleate | cytosol | 3.1.2.2 | - | -
Linoleoyl-CoA hydrolase | H2O + Linoleoyl-CoA -> 2 H+ + CoA + Linoleate | cytosol | 3.1.2.2 | - | -
rxn11713 | H2O + alpha-Linolenoyl-CoA -> 2 H+ + CoA + Linolenate | cytosol | 3.1.2.2 | - | -
rxn11714 | H2O + (5Z,8Z,11Z,14Z,17Z)-Icosapentaenoyl-CoA -> 2 H+ + CoA + Eicosapentaenoic acid | cytosol | 3.1.2.2 | - | -
rxn11715 | H2O + (4Z,7Z,10Z,13Z,16Z,19Z)-Docosahexaenoyl-CoA -> 2 H+ + CoA + Docosahexaenoic acid | cytosol | 3.1.2.2 | - | -
rxn11716 | H2O + gamma-Linolenoyl-CoA -> 2 H+ + CoA + Gamolenic acid | cytosol | 3.1.2.2 | - | -
rxn11717 | H2O + 8,11,14-Icosatrienoyl-CoA -> 2 H+ + CoA + 8,11,14-Icosatrienoate | cytosol | 3.1.2.2 | - | -
rxn11718 | H2O + Arachidonyl-CoA -> 2 H+ + CoA + Arachidonate | cytosol | 3.1.2.2 | - | -
RXN-9548 | H2O + Stearoyl-[acyl-carrier protein] -> H+ + ACP + ocdca | cytosol | 3.1.2.14 | - | -

Genes: OCPOBL_13920, OCPOBL_17075, OCPOBL_28505

Subsystem: bacterial bioluminescence